One subsystem of AGORA 1.03 Halococcus morrhuae DSM1307, a genome-scale metabolic model of Halococcus morrhuae DSM1307: 15 reactions and 9 genes.

reaction | equation | compartment | EC | gene rule | PMID
L-aspartate oxidase | L-aspartate(1-) + H2O + O2 → Hydrogen peroxide + Ammonium + Oxaloacetate | cytosol | 1.4.3.16, 1.4.3.2 | g.224181.CDS.2596 | -
L-aspartate oxidase | L-aspartate(1-) + Fumarate → H+ + Iminoaspartate + Succinate | cytosol | 1.5.99 | - | -
quinolinate synthase | Dihydroxyacetone phosphate + Iminoaspartate → 2 H2O + phosphate + quinolinate(2-) | cytosol | 2.5.1.72 | g.224181.CDS.2770 | -
Nicotinate-Nucleotide Diphosphorylase (Carboxylating) | 2 H+ + 5-Phospho-alpha-D-ribose 1-diphosphate + quinolinate(2-) → CO2 + Nicotinate D-ribonucleotide + Diphosphate | cytosol | 2.4.2.19 | g.224181.CDS.2226 | -
Nicotinate-Nucleotide Adenylyltransferase | ATP + H+ + Nicotinate D-ribonucleotide → Deamino-NAD+ + Diphosphate | cytosol | 2.7.7.1, 2.7.7.18 | - | -
NAD synthase (nh3) | ATP + Deamino-NAD+ + Ammonium → AMP + H+ + NAD+ + Diphosphate | cytosol | 6.3.1.5, 6.3.5.1 | g.224181.CDS.149 | -
NAD Synthase (Glutamine-Hydrolysing) | ATP + Deamino-NAD+ + L-glutamine + H2O → AMP + L-glutamate(1-) + H+ + NAD+ + Diphosphate | cytosol | 6.3.5.1 | - | -
Nicotinate-nucleotide dimethylbenzimidazole phosphoribosyltransferase | 5,6-Dimethylbenzimidazole + Nicotinate D-ribonucleotide → N1-(5-Phospho-alpha-D-ribosyl)-5,6-dimethylbenzimidazole + H+ + Nicotinate | cytosol | 2.4.2.21 | g.224181.CDS.104 | -
NAPRTase | H+ + Nicotinate + 5-Phospho-alpha-D-ribose 1-diphosphate → Nicotinate D-ribonucleotide + Diphosphate | cytosol | 2.4.2.11 | g.224181.CDS.51 | -
L-aspartate oxidase | L-aspartate(1-) + O2 → Hydrogen peroxide + H+ + Iminoaspartate | cytosol | 1.4.3.16 | g.224181.CDS.2596 | -
NAD Kinase | ATP + NAD+ → ADP + H+ + NADP+ | cytosol | 2.7.1.23 | g.224181.CDS.2534 | -
NAD kinase (dTTP) | dTTP + NAD+ → dTDP + H+ + NADP+ | cytosol | 2.7.1.23 | g.224181.CDS.2534 | -
NAD Nucleosidase | H2O + NAD+ → ADPribose + H+ + Nicotinamide | cytosol | 3.2.2.5, 3.2.2.6, 3.5.1.- | - | -
nicotinamidase | H2O + Nicotinamide → Nicotinate + Ammonium | cytosol | 3.5.1.19 | g.224181.CDS.819 | -
nicotinamide-nucleotide adenylyltransferase | ATP + H+ + NMN → NAD+ + Diphosphate | cytosol | 2.7.7.1, 2.7.7.18 | g.224181.CDS.251 | -

Genes: g.224181.CDS.2596, g.224181.CDS.2534, g.224181.CDS.149, g.224181.CDS.51, g.224181.CDS.251, g.224181.CDS.819, g.224181.CDS.104, g.224181.CDS.2226, g.224181.CDS.2770

Subsystem: NAD metabolism